Pathway: Biosynthesis of siderophore group nonribosomal peptides - Pseudomonas sp. AN-1
KEGG pathway psao01053
Organism: Pseudomonas sp. AN-1 (Prokaryotes > Bacteria > other Gammaproteobacteria > Pseudomonas)
Projected from a reference pathway through KEGG orthologs, so not all of it need apply to this organism.
Only part of this genome's gene assignments is listed here.
Class: Metabolism > Metabolism of terpenoids and polyketides

## Reactions
* 2,3-Dihydroxybenzoate => Enterochelin. 6 ATP + 3 2,3-Dihydroxybenzoate + 3 L-Serine <=> Enterochelin + 6 AMP + 6 Diphosphate (R07644, EC 6.3.2.14). Catalysed by enterobactin synthetase component D / holo-[acyl-carrier protein] synthase: SK095_21275.
* Isochorismate => Salicylate. Isochorismate <=> Salicylate + Pyruvate (R06602, EC 4.2.99.21). Catalysed by isochorismate pyruvate lyase: SK095_21665.
